One subsystem of Gut microbiome atlas model msp_0763, a genome-scale metabolic model of Oscillibacter sp. ER4 / Firmicutes bacterium CAG:129 59 24 (metagenomic species pangenome msp_0763): 18 reactions.
The model file names no subsystems; reactions are grouped by the subsystem or pathway that their identifiers have in BiGG, VMH, KEGG or MetaCyc, so a group may be only a fragment of its pathway.

reaction | equation | compartment | EC | gene rule | PMID
GTP:oxaloacetate carboxy-lyase (transphosphorylating) | Oxaloacetate + GTP + H+ => CO2 + GDP + Phosphoenolpyruvate | cytosol | 4.1.1.32 | - | -
ATP:pyruvate O2-phosphotransferase | ADP + Phosphoenolpyruvate => ATP + Pyruvate | cytosol | 2.7.1.40 | - | -
pyruvate:thiamin diphosphate acetaldehydetransferase | Pyruvate + TPP + H+ => CO2 + 2-Hydroxyethyl-ThPP | cytosol | 1.2.4.1, 2.2.1.6, 4.1.1.1 | - | -
(S)-Lactate:NAD+ oxidoreductase | NADH + Pyruvate + H+ => NAD + L-Lactate | cytosol | 1.1.1.27 | - | -
pyruvate:ferredoxin 2-oxidoreductase (CoA-acetylating) | CoA + Pyruvate + 2 Oxidizedferredoxin => CO2 + Acetyl-CoA + 2 H+ + 2 Reducedferredoxin | cytosol | 1.2.7.1 | - | -
acetyl-CoA:enzyme N6-(dihydrolipoyl)lysine S-acetyltransferase | Acetyl-CoA + Dihydrolipoamide <=> CoA + S-Acetyldihydrolipoamide | cytosol | 2.3.1.12 | - | -
ITP:oxaloacetate carboxy-lyase (transphosphorylating) | Oxaloacetate + H+ + ITP => CO2 + Phosphoenolpyruvate + IDP | cytosol | 4.1.1.32 | - | -
Ethanol:NADP+ oxidoreductase | NADP + Ethanol <=> NADPH + H+ + Acetaldehyde | cytosol | 1.1.1.2, 1.1.1.71 | - | -
Ethanol:NAD+ oxidoreductase | NAD + Ethanol <=> NADH + H+ + Acetaldehyde | cytosol | 1.1.1.1, 1.1.1.71 | - | -
alpha-D-Glucose 1-phosphate 1,6-phosphomutase | Glucose-1-phosphate <=> D-glucose-6-phosphate | cytosol | 5.4.2.2, 5.4.2.5 | - | -
alpha-D-Glucose 6-phosphate ketol-isomerase | D-glucose-6-phosphate <=> beta-D-Glucose 6-phosphate | cytosol | 5.1.3.15, 5.3.1.9 | - | -
beta-D-Glucose 6-phosphate ketol-isomerase | beta-D-Glucose 6-phosphate <=> D-fructose-6-phosphate | cytosol | 5.3.1.9 | - | -
D-Glyceraldehyde-3-phosphate ketol-isomerase | Glyceraldehyde3-phosphate <=> Glycerone-phosphate | cytosol | 5.3.1.1 | - | -
D-Glyceraldehyde-3-phosphate:NAD+ oxidoreductase(phosphorylating) | NAD + Phosphate + Glyceraldehyde3-phosphate <=> NADH + 1,3-Bisphospho-D-glycerate | cytosol | 1.2.1.12, 1.2.1.13, 1.2.1.59 | - | -
ATP:3-phospho-D-glycerate 1-phosphotransferase | ADP + 1,3-Bisphospho-D-glycerate => ATP + H+ + 3-Phosphoglycerate | cytosol | 2.7.2.3 | - | -
2-Phospho-D-glycerate 2,3-phosphomutase | 2-Phospho-D-glycerate <=> 3-Phosphoglycerate | cytosol | 5.4.2.1, 5.4.2.4 | - | -
alpha-D-Glucose 1-epimerase | D-Glucose <=> beta-D-Glucose | cytosol | 5.1.3.3 | - | -
ATP:D-glucose 6-phosphotransferase | ATP + beta-D-Glucose => ADP + beta-D-Glucose 6-phosphate | cytosol | 2.7.1.1, 2.7.1.2 | - | -

Subsystem: Glycolysis / Gluconeogenesis